A KEGG organism pathway
Organism: Pseudomonas phytophila (Prokaryotes > Bacteria > other Gammaproteobacteria > Pseudomonas) (part 3 of 9)
Projected from a reference pathway through KEGG orthologs, so not all of it need apply to this organism.

[Reaction sequence 19]
Step 3: 2,5-Diaminopyrimidine nucleoside triphosphate <=> 2,5-Diamino-6-(5'-triphosphoryl-3',4'-trihydroxy-2'-oxopentyl)-amino-4-oxopyrimidine (R05048, EC 3.5.4.16). Catalysed by GTP cyclohydrolase IA: folE; GTP cyclohydrolase IB: folE2.
Step 4: 2,5-Diamino-6-(5'-triphosphoryl-3',4'-trihydroxy-2'-oxopentyl)-amino-4-oxopyrimidine <=> 7,8-Dihydroneopterin 3'-triphosphate. 7,8-Dihydroneopterin 3'-triphosphate + H2O <=> 2,5-Diamino-6-(5'-triphosphoryl-3',4'-trihydroxy-2'-oxopentyl)-amino-4-oxopyrimidine (R04639, EC 3.5.4.16). Catalysed by GTP cyclohydrolase IA: folE; GTP cyclohydrolase IB: folE2.
Step 5: 7,8-Dihydroneopterin 3'-triphosphate <=> 6-Carboxy-5,6,7,8-tetrahydropterin. 7,8-Dihydroneopterin 3'-triphosphate + H2O <=> 6-Carboxy-5,6,7,8-tetrahydropterin + Acetaldehyde + Triphosphate (R09959, EC 4.1.2.50). Catalysed by 6-pyruvoyltetrahydropterin/6-carboxytetrahydropterin synthase: queD (K3169_20000).
Step 6: 6-Carboxy-5,6,7,8-tetrahydropterin <=> 7-Carboxy-7-carbaguanine. 6-Carboxy-5,6,7,8-tetrahydropterin <=> 7-Carboxy-7-carbaguanine + Ammonia (R10002, EC 4.3.99.3). Catalysed by 7-carboxy-7-deazaguanine synthase: queE (K3169_08365).
Step 7: 7-Carboxy-7-carbaguanine <=> 7-Cyano-7-carbaguanine. 2 ATP + Ammonia + 7-Carboxy-7-carbaguanine <=> 2 AMP + 2 Diphosphate + 7-Cyano-7-carbaguanine (R09978, EC 6.3.4.20). Catalysed by 7-cyano-7-deazaguanine synthase: queC (K3169_08370), K3169_25420.
Step 8: 7-Cyano-7-carbaguanine <=> 7-Aminomethyl-7-carbaguanine. 7-Aminomethyl-7-carbaguanine + 2 NADP+ <=> 7-Cyano-7-carbaguanine + 2 NADPH + 2 H+ (R07605, EC 1.7.1.13). Catalysed by 7-cyano-7-deazaguanine reductase: queF (K3169_11845).

[Reaction sequence 20]
Step 1: Oxaloacetate + Propanoyl-CoA <=> 2-Methylcitrate. 2-Methylcitrate + CoA <=> Propanoyl-CoA + Oxaloacetate + H2O (R00931, EC 2.3.3.5). Catalysed by 2-methylcitrate synthase: prpC.
Step 2: 2-Methylcitrate <=> 2-Methyl-trans-aconitate. 2-Methylcitrate <=> 2-Methyl-trans-aconitate + H2O (R11263, EC 4.2.1.117). Catalysed by 2-methylcitrate dehydratase (2-methyl-trans-aconitate forming): acnD (K3169_12330).
Step 3: 2-Methyl-trans-aconitate <=> (Z)-But-2-ene-1,2,3-tricarboxylate (R11264, EC 5.3.3.-). Catalysed by 2-methylaconitate isomerase: prpF (K3169_12335).
Step 4: (Z)-But-2-ene-1,2,3-tricarboxylate <=> (2S,3R)-3-Hydroxybutane-1,2,3-tricarboxylate. (2S,3R)-3-Hydroxybutane-1,2,3-tricarboxylate <=> (Z)-But-2-ene-1,2,3-tricarboxylate + H2O (R04425, EC 4.2.1.99). Catalysed by aconitate hydratase 2 / 2-methylisocitrate dehydratase: acnB; aconitate hydratase A / 2-methylisocitrate dehydratase: acnA.
Step 5: (2S,3R)-3-Hydroxybutane-1,2,3-tricarboxylate <=> Succinate. (2S,3R)-3-Hydroxybutane-1,2,3-tricarboxylate <=> Pyruvate + Succinate (R00409, EC 4.1.3.30). Catalysed by isocitrate/methylisocitrate lyase: aceA (K3169_19900); methylisocitrate lyase: prpB (K3169_12320).
Step 6: Succinate <=> Fumarate. Reaction R02164 (sdhA, K3169_18740, sdhC, sdhD), as in step 8 of reaction sequence 3.
Step 7: Fumarate <=> (S)-Malate. Reaction R01082 (K3169_06000, K3169_05340, K3169_22245), as in step 9 of reaction sequence 3.
Step 8: (S)-Malate <=> Oxaloacetate. Reaction R00361 (mqo), as in step 10 of reaction sequence 3.

[Reaction sequence 21]
Step 1: Phosphoenolpyruvate + D-Erythrose 4-phosphate <=> 2-Dehydro-3-deoxy-D-arabino-heptonate 7-phosphate. Phosphoenolpyruvate + D-Erythrose 4-phosphate + H2O <=> 2-Dehydro-3-deoxy-D-arabino-heptonate 7-phosphate + Orthophosphate (R01826, EC 2.5.1.54). Catalysed by 3-deoxy-7-phosphoheptulonate synthase: K3169_12265, K3169_14245, K3169_21930.
Step 2: 2-Dehydro-3-deoxy-D-arabino-heptonate 7-phosphate <=> 3-Dehydroquinate. 2-Dehydro-3-deoxy-D-arabino-heptonate 7-phosphate <=> 3-Dehydroquinate + Orthophosphate (R03083, EC 4.2.3.4). Catalysed by 3-dehydroquinate synthase: aroB (K3169_02875).
Step 3: 3-Dehydroquinate <=> 3-Dehydroshikimate. 3-Dehydroquinate <=> 3-Dehydroshikimate + H2O (R03084, EC 4.2.1.10). Catalysed by 3-dehydroquinate dehydratase II: aroQ (K3169_04125).
Step 4: 3-Dehydroshikimate <=> Shikimate. Shikimate + NADP+ <=> 3-Dehydroshikimate + NADPH + H+ (R02413, EC 1.1.1.25). Catalysed by shikimate dehydrogenase: aroE (K3169_00110), K3169_13380.
Step 5: Shikimate <=> Shikimate 3-phosphate. ATP + Shikimate <=> ADP + Shikimate 3-phosphate (R02412, EC 2.7.1.71). Catalysed by shikimate kinase: aroK (K3169_02870).
Step 6: Shikimate 3-phosphate <=> 5-O-(1-Carboxyvinyl)-3-phosphoshikimate. Phosphoenolpyruvate + Shikimate 3-phosphate <=> Orthophosphate + 5-O-(1-Carboxyvinyl)-3-phosphoshikimate (R03460, EC 2.5.1.19). Catalysed by 3-phosphoshikimate 1-carboxyvinyltransferase: aroA (K3169_26095); cyclohexadieny/prephenate dehydrogenase / 3-phosphoshikimate 1-carboxyvinyltransferase: K3169_22155.
Step 7: 5-O-(1-Carboxyvinyl)-3-phosphoshikimate <=> Chorismate. 5-O-(1-Carboxyvinyl)-3-phosphoshikimate <=> Chorismate + Orthophosphate (R01714, EC 4.2.3.5). Catalysed by chorismate synthase: aroC (K3169_20670).

[Reaction sequence 22]
Step 1: D-Erythrose 4-phosphate <=> 4-Phospho-D-erythronate. D-Erythrose 4-phosphate + NAD+ + H2O <=> 4-Phospho-D-erythronate + NADH + H+ (R01825, EC 1.2.1.72). Catalysed by D-erythrose 4-phosphate dehydrogenase: epd (K3169_01955).
Step 2: 4-Phospho-D-erythronate <=> 2-Oxo-3-hydroxy-4-phosphobutanoate. 4-Phospho-D-erythronate + NAD+ <=> 2-Oxo-3-hydroxy-4-phosphobutanoate + NADH + H+ (R04210, EC 1.1.1.290). Catalysed by erythronate-4-phosphate dehydrogenase: pdxB (K3169_09945).
Step 3: 2-Oxo-3-hydroxy-4-phosphobutanoate <=> O-Phospho-4-hydroxy-L-threonine. O-Phospho-4-hydroxy-L-threonine + 2-Oxoglutarate <=> 2-Oxo-3-hydroxy-4-phosphobutanoate + L-Glutamate (R05085, EC 2.6.1.52). Catalysed by phosphoserine aminotransferase: serC (K3169_22170).
Step 4: O-Phospho-4-hydroxy-L-threonine <=> 2-Amino-3-oxo-4-phosphonooxybutyrate. O-Phospho-4-hydroxy-L-threonine + NAD+ <=> 2-Amino-3-oxo-4-phosphonooxybutyrate + NADH + H+ (R05681, EC 1.1.1.262). Catalysed by 4-hydroxythreonine-4-phosphate dehydrogenase: K3169_04280, pdxA (K3169_27495).
Step 5: 2-Amino-3-oxo-4-phosphonooxybutyrate <=> 3-Amino-2-oxopropyl phosphate. 2-Amino-3-oxo-4-phosphonooxybutyrate <=> 3-Amino-2-oxopropyl phosphate + CO2 (R07406, EC 1.1.1.262). Catalysed by 4-hydroxythreonine-4-phosphate dehydrogenase: K3169_04280, pdxA.
Step 6: 3-Amino-2-oxopropyl phosphate <=> Pyridoxine phosphate. 3-Amino-2-oxopropyl phosphate + 1-Deoxy-D-xylulose 5-phosphate <=> Pyridoxine phosphate + Orthophosphate + 2 H2O (R05838, EC 2.6.99.2). Catalysed by pyridoxine 5-phosphate synthase: pdxJ (K3169_06640).
Step 7: Pyridoxine phosphate <=> Pyridoxal phosphate. Pyridoxine phosphate + Oxygen <=> Hydrogen peroxide + Pyridoxal phosphate (R00278, EC 1.4.3.5). Catalysed by pyridoxamine 5'-phosphate oxidase: pdxH (K3169_23145).

[Reaction sequence 23]
Step 1: Betaine <=> N,N-Dimethylglycine. Betaine + NADH + H+ + Oxygen <=> N,N-Dimethylglycine + NAD+ + Formaldehyde + H2O (R13016, EC 1.14.13.251). Catalysed by glycine betaine monooxygenase A: gbcA (K3169_02550), K3169_12760; glycine betaine monooxygenase B: gbcB (K3169_02545).
Step 2: N,N-Dimethylglycine <=> Sarcosine. N,N-Dimethylglycine + 2 Oxidized ferredoxin + H2O <=> Sarcosine + Formaldehyde + 2 Reduced ferredoxin + 2 H+ (R13028, EC 1.5.7.3). Catalysed by N,N-dimethylglycine/sarcosine dehydrogenase: dgcA (K3169_27720); N,N-dimethylglycine/sarcosine dehydrogenase ferredoxin subunit: dgcB (K3169_27715); N,N-dimethylglycine/sarcosine catabolism electron transfer flavoprotein subunit alpha: K3169_27710; N,N-dimethylglycine/sarcosine catabolism electron transfer flavoprotein subunit beta: K3169_27705.
Step 3: Sarcosine <=> Glycine. Sarcosine + H2O + Oxygen <=> Glycine + Formaldehyde + Hydrogen peroxide (R00610, EC 1.5.3.1). Catalysed by sarcosine oxidase, subunit alpha: K3169_02485, K3169_19225; sarcosine oxidase, subunit beta: K3169_02495, K3169_19215; sarcosine oxidase, subunit delta: K3169_02490, K3169_19220; sarcosine oxidase, subunit gamma: K3169_02480, K3169_19230. Alternatively: Sarcosine + Tetrahydrofolate + Oxygen <=> Glycine + 5,10-Methylenetetrahydrofolate + Hydrogen peroxide (R12967, EC 1.5.3.24). Catalysed by sarcosine oxidase, subunit alpha: K3169_02485, K3169_19225; sarcosine oxidase, subunit beta: K3169_02495, K3169_19215; sarcosine oxidase, subunit delta: K3169_02490, K3169_19220; sarcosine oxidase, subunit gamma: K3169_02480, K3169_19230. Alternatively: Sarcosine + 2 Oxidized ferredoxin + H2O <=> Glycine + Formaldehyde + 2 Reduced ferredoxin + 2 H+ (R13029, EC 1.5.7.3). Catalysed by N,N-dimethylglycine/sarcosine dehydrogenase: dgcA; N,N-dimethylglycine/sarcosine dehydrogenase ferredoxin subunit: dgcB; N,N-dimethylglycine/sarcosine catabolism electron transfer flavoprotein subunit alpha: K3169_27710; N,N-dimethylglycine/sarcosine catabolism electron transfer flavoprotein subunit beta: K3169_27705.
Step 4: Glycine <=> L-Serine. 5,10-Methylenetetrahydrofolate + Glycine + H2O <=> Tetrahydrofolate + L-Serine (R00945, EC 2.1.2.1). Catalysed by glycine hydroxymethyltransferase: K3169_02500, K3169_04385.
Step 5: L-Serine <=> Pyruvate. L-Serine <=> Pyruvate + Ammonia (R00220, EC 4.3.1.17, 4.3.1.19). Catalysed by L-serine dehydratase: K3169_24320; threonine dehydratase: ilvA (K3169_02285), ilvA (K3169_09445).

[Reaction sequence 24]
Step 1: D-Fructose 6-phosphate <=> D-Glucosamine 6-phosphate. L-Glutamine + D-Fructose 6-phosphate <=> L-Glutamate + D-Glucosamine 6-phosphate (R00768, EC 2.6.1.16). Catalysed by glutamine---fructose-6-phosphate transaminase (isomerizing): glmS (K3169_29260).
Step 2: D-Glucosamine 6-phosphate <=> alpha-D-Glucosamine 1-phosphate. alpha-D-Glucosamine 1-phosphate <=> D-Glucosamine 6-phosphate (R02060, EC 5.4.2.10). Catalysed by phosphoglucosamine mutase: glmM (K3169_25260).
Step 3: alpha-D-Glucosamine 1-phosphate <=> N-Acetyl-alpha-D-glucosamine 1-phosphate. Acetyl-CoA + alpha-D-Glucosamine 1-phosphate <=> CoA + N-Acetyl-alpha-D-glucosamine 1-phosphate (R05332, EC 2.3.1.157). Catalysed by bifunctional UDP-N-acetylglucosamine pyrophosphorylase / glucosamine-1-phosphate N-acetyltransferase: glmU (K3169_29270); glucosamine-1-phosphate N-acetyltransferase: K3169_17975.
Step 4: N-Acetyl-alpha-D-glucosamine 1-phosphate <=> UDP-N-acetyl-alpha-D-glucosamine. UTP + N-Acetyl-alpha-D-glucosamine 1-phosphate <=> Diphosphate + UDP-N-acetyl-alpha-D-glucosamine (R00416, EC 2.7.7.23). Catalysed by bifunctional UDP-N-acetylglucosamine pyrophosphorylase / glucosamine-1-phosphate N-acetyltransferase: glmU.
Step 5: UDP-N-acetyl-alpha-D-glucosamine <=> UDP-N-acetyl-3-(1-carboxyvinyl)-D-glucosamine. Phosphoenolpyruvate + UDP-N-acetyl-alpha-D-glucosamine <=> UDP-N-acetyl-3-(1-carboxyvinyl)-D-glucosamine + Orthophosphate (R00660, EC 2.5.1.7). Catalysed by UDP-N-acetylglucosamine 1-carboxyvinyltransferase: murA (K3169_05455).
Step 6: UDP-N-acetyl-3-(1-carboxyvinyl)-D-glucosamine <=> UDP-N-acetylmuramate. UDP-N-acetylmuramate + NAD+ <=> UDP-N-acetyl-3-(1-carboxyvinyl)-D-glucosamine + NADH + H+ (R03191, EC 1.3.1.98). Catalysed by UDP-N-acetylmuramate dehydrogenase: murB (K3169_09180). Alternatively: UDP-N-acetylmuramate + NADP+ <=> UDP-N-acetyl-3-(1-carboxyvinyl)-D-glucosamine + NADPH + H+ (R03192, EC 1.3.1.98). Catalysed by UDP-N-acetylmuramate dehydrogenase: murB.

[Reaction sequence 25]
Step 1: Chorismate <=> Anthranilate. Chorismate + Ammonia <=> Anthranilate + Pyruvate + H2O (R00985, EC 4.1.3.27). Catalysed by anthranilate synthase component I: trpE (K3169_27420); anthranilate synthase component II: K3169_27410. Alternatively: Chorismate + L-Glutamine <=> Anthranilate + Pyruvate + L-Glutamate (R00986, EC 4.1.3.27). Catalysed by anthranilate synthase component I: trpE; anthranilate synthase component II: K3169_27410.
Step 2: Anthranilate <=> N-(5-Phospho-D-ribosyl)anthranilate. N-(5-Phospho-D-ribosyl)anthranilate + Diphosphate <=> Anthranilate + 5-Phospho-alpha-D-ribose 1-diphosphate (R01073, EC 2.4.2.18). Catalysed by anthranilate phosphoribosyltransferase: trpD (K3169_27405).
Step 3: N-(5-Phospho-D-ribosyl)anthranilate <=> 1-(2-Carboxyphenylamino)-1-deoxy-D-ribulose 5-phosphate (R03509, EC 5.3.1.24). Catalysed by phosphoribosylanthranilate isomerase: K3169_09310.
Step 4: 1-(2-Carboxyphenylamino)-1-deoxy-D-ribulose 5-phosphate <=> Indoleglycerol phosphate. 1-(2-Carboxyphenylamino)-1-deoxy-D-ribulose 5-phosphate <=> Indoleglycerol phosphate + CO2 + H2O (R03508, EC 4.1.1.48). Catalysed by indole-3-glycerol phosphate synthase: trpC (K3169_27400).
Step 5: Indoleglycerol phosphate <=> L-Tryptophan. L-Serine + Indoleglycerol phosphate <=> L-Tryptophan + D-Glyceraldehyde 3-phosphate + H2O (R02722, EC 4.2.1.20). Catalysed by tryptophan synthase alpha chain: trpA (K3169_00145); tryptophan synthase beta chain: trpB (K3169_00150).

[Reaction sequence 26]
Step 1: L-Glutamate <=> N-Acetyl-L-glutamate. Acetyl-CoA + L-Glutamate <=> CoA + N-Acetyl-L-glutamate (R00259, EC 2.3.1.1). Catalysed by glutamate N-acetyltransferase / amino-acid N-acetyltransferase: argJ (K3169_05780); amino-acid N-acetyltransferase: argA (K3169_28180); N-acetylglutamate synthase: K3169_17620.
Step 2: N-Acetyl-L-glutamate <=> N-Acetyl-L-glutamate 5-phosphate. ATP + N-Acetyl-L-glutamate <=> ADP + N-Acetyl-L-glutamate 5-phosphate (R02649, EC 2.7.2.8). Catalysed by acetylglutamate kinase: argB (K3169_00775).
Step 3: N-Acetyl-L-glutamate 5-phosphate <=> N-Acetyl-L-glutamate 5-semialdehyde. N-Acetyl-L-glutamate 5-semialdehyde + Orthophosphate + NADP+ <=> N-Acetyl-L-glutamate 5-phosphate + NADPH + H+ (R03443, EC 1.2.1.38). Catalysed by N-acetyl-gamma-glutamyl-phosphate reductase: argC (K3169_27350).
Step 4: N-Acetyl-L-glutamate 5-semialdehyde <=> N-Acetylornithine. N-Acetylornithine + 2-Oxoglutarate <=> N-Acetyl-L-glutamate 5-semialdehyde + L-Glutamate (R02283, EC 2.6.1.11). Catalysed by acetylornithine/N-succinyldiaminopimelate aminotransferase: K3169_16940.
Step 5: N-Acetylornithine <=> L-Ornithine. N-Acetylornithine + H2O <=> Acetate + L-Ornithine (R00669, EC 3.5.1.16). Catalysed by acetylornithine deacetylase: K3169_14830, argE (K3169_15585), argE (K3169_26085), argE (K3169_28185). Alternatively: N-Acetylornithine + L-Glutamate <=> L-Ornithine + N-Acetyl-L-glutamate (R02282, EC 2.3.1.35). Catalysed by glutamate N-acetyltransferase / amino-acid N-acetyltransferase: argJ.

[Reaction sequence 27]
Step 1: L-Aspartate <=> 4-Phospho-L-aspartate. Reaction R00480 (K3169_21400), as in step 1 of reaction sequence 9.
Step 2: 4-Phospho-L-aspartate <=> L-Aspartate 4-semialdehyde. Reaction R02291 (asd), as in step 2 of reaction sequence 9.
Step 3: L-Aspartate 4-semialdehyde <=> L-Homoserine. L-Homoserine + NAD+ <=> L-Aspartate 4-semialdehyde + NADH + H+ (R01773, EC 1.1.1.3). Catalysed by homoserine dehydrogenase: K3169_07690. Alternatively: L-Homoserine + NADP+ <=> L-Aspartate 4-semialdehyde + NADPH + H+ (R01775, EC 1.1.1.3). Catalysed by homoserine dehydrogenase: K3169_07690.
Step 4: L-Homoserine <=> O-Phospho-L-homoserine. ATP + L-Homoserine <=> ADP + O-Phospho-L-homoserine (R01771, EC 2.7.1.39). Catalysed by homoserine kinase type II: K3169_00425.
Step 5: O-Phospho-L-homoserine <=> L-Threonine. O-Phospho-L-homoserine + H2O <=> L-Threonine + Orthophosphate (R01466, EC 4.2.3.1). Catalysed by threonine synthase: thrC (K3169_07695).

[Reaction sequence 28]
Step 1: Xanthine <=> Urate. Xanthine + NAD+ + H2O <=> Urate + NADH + H+ (R02103, EC 1.17.1.4). Catalysed by xanthine dehydrogenase YagR molybdenum-binding subunit: K3169_04315, K3169_15350, K3169_17145; xanthine dehydrogenase YagS FAD-binding subunit: K3169_04310, K3169_17140; xanthine dehydrogenase small subunit: xdhA (K3169_20800); xanthine dehydrogenase YagT iron-sulfur-binding subunit: K3169_04305, paoA (K3169_17135).
Step 2: Urate <=> 5-Hydroxyisourate. Urate + NADH + H+ + Oxygen <=> 5-Hydroxyisourate + NAD+ + H2O (R09514, EC 1.14.13.113). Catalysed by FAD-dependent urate hydroxylase: K3169_12955.
Step 3: 5-Hydroxyisourate <=> 5-Hydroxy-2-oxo-4-ureido-2,5-dihydro-1H-imidazole-5-carboxylate. 5-Hydroxyisourate + H2O <=> 5-Hydroxy-2-oxo-4-ureido-2,5-dihydro-1H-imidazole-5-carboxylate (R06601, EC 3.5.2.17). Catalysed by 5-hydroxyisourate hydrolase: uraH (K3169_20830), uraH (K3169_24765).
Step 4: 5-Hydroxy-2-oxo-4-ureido-2,5-dihydro-1H-imidazole-5-carboxylate <=> (S)-Allantoin. 5-Hydroxy-2-oxo-4-ureido-2,5-dihydro-1H-imidazole-5-carboxylate <=> (S)-Allantoin + CO2 (R06604, EC 4.1.1.97). Catalysed by 2-oxo-4-hydroxy-4-carboxy-5-ureidoimidazoline decarboxylase: uraD (K3169_20840).
Step 5: (S)-Allantoin <=> Allantoate. (S)-Allantoin + H2O <=> Allantoate (R02425, EC 3.5.2.5). Catalysed by allantoinase: K3169_18275, puuE (K3169_20835).
Step 6: Allantoate <=> Urea. Allantoate + H2O <=> (S)-Ureidoglycolate + Urea (R02422, EC 3.5.3.4). Catalysed by allantoicase: alc (K3169_16235), alc (K3169_20845).

[Reaction sequence 29]
Step 1: Nicotinate <=> 6-Hydroxynicotinate. Nicotinate + H2O + 2 Ferricytochrome <=> 6-Hydroxynicotinate + 2 Ferrocytochrome + 2 H+ (R09473, EC 1.17.2.1). Catalysed by nicotinate dehydrogenase subunit A: K3169_11270; nicotinate dehydrogenase subunit B: K3169_11275.
Step 2: 6-Hydroxynicotinate <=> 2,5-Dihydroxypyridine. 6-Hydroxynicotinate + NADH + Oxygen + H+ <=> 2,5-Dihydroxypyridine + NAD+ + CO2 + H2O (R08764, EC 1.14.13.114). Catalysed by 6-hydroxynicotinate 3-monooxygenase: K3169_11255.
Step 3: 2,5-Dihydroxypyridine <=> N-Formylmaleamic acid. 2,5-Dihydroxypyridine + Oxygen <=> N-Formylmaleamic acid (R09125, EC 1.13.11.9). Catalysed by 2,5-dihydroxypyridine 5,6-dioxygenase: K3169_11260.
Step 4: N-Formylmaleamic acid <=> Maleamate. N-Formylmaleamic acid + H2O <=> Maleamate + Formate (R09126, EC 3.5.1.106). Catalysed by N-formylmaleamate deformylase: K3169_11250.
Step 5: Maleamate <=> Maleic acid. Maleic acid + Ammonia <=> Maleamate + H2O (R03540, EC 3.5.1.107). Catalysed by maleamate amidohydrolase: K3169_11245.
Step 6: Maleic acid <=> Fumarate (R01087, EC 5.2.1.1). Catalysed by maleate isomerase: K3169_26890.

[Reaction sequence 30]
Step 1: UDP <=> dUDP. Reaction R02018 (K3169_22545, K3169_22590), as in step 7 of reaction sequence 16.
Step 2: dUDP <=> dUTP. Reaction R02331 (ndk), as in step 8 of reaction sequence 16.
Step 3: dUTP <=> dUMP. dUTP + H2O <=> dUMP + Diphosphate (R02100, EC 3.6.1.23). Catalysed by dUTP diphosphatase: dut (K3169_00765).
Step 4: dUMP <=> dTMP. dUMP + 5,10-Methylenetetrahydrofolate <=> Dihydrofolate + dTMP (R02101, EC 2.1.1.45). Catalysed by thymidylate synthase: K3169_02320.
Step 5: dTMP <=> dTDP. ATP + dTMP <=> ADP + dTDP (R02094, EC 2.7.4.9). Catalysed by dTMP kinase: tmk (K3169_09260).
Step 6: dTDP <=> dTTP. ATP + dTDP <=> ADP + dTTP (R02093, EC 2.7.4.6). Catalysed by nucleoside-diphosphate kinase: ndk.

[Reaction sequence 31 (genes listed for only part of it)]
Step 1: AMP <=> IMP. Reaction R00181. No gene is listed for this step.
Step 2: IMP <=> Inosine. IMP + H2O <=> Inosine + Orthophosphate (R01126, EC 3.1.3.5, 3.1.3.-). Catalysed by 5'-nucleotidase: K3169_19550; 5'/3'-nucleotidase: surE (K3169_08130); GMP/IMP 5'-nucleotidase: yrfG (K3169_28065).
Step 3: From the substrate of step 1: AMP <=> Adenosine. AMP + H2O <=> Adenosine + Orthophosphate (R00183, EC 3.1.3.5). Catalysed by 5'-nucleotidase: K3169_19550; 5'/3'-nucleotidase: surE.
Step 4: Adenosine <=> Inosine. Adenosine + H2O <=> Inosine + Ammonia (R01560, EC 3.5.4.4). Catalysed by purine-nucleoside/S-methyl-5'-thioadenosine phosphorylase / adenosine deaminase: pgeF.
Step 5: Inosine <=> Hypoxanthine. Inosine + Orthophosphate <=> Hypoxanthine + alpha-D-Ribose 1-phosphate (R01863, EC 2.4.2.1). Catalysed by purine-nucleoside/S-methyl-5'-thioadenosine phosphorylase / adenosine deaminase: pgeF; purine/pyrimidine-nucleoside phosphorylase: K3169_09965.
Step 6: Hypoxanthine <=> Xanthine. Hypoxanthine + NAD+ + H2O <=> Xanthine + NADH + H+ (R01768, EC 1.17.1.4). Catalysed by xanthine dehydrogenase YagR molybdenum-binding subunit: K3169_04315, K3169_15350, K3169_17145; xanthine dehydrogenase YagS FAD-binding subunit: K3169_04310, K3169_17140; xanthine dehydrogenase small subunit: xdhA; xanthine dehydrogenase YagT iron-sulfur-binding subunit: K3169_04305, paoA.
Step 7: Xanthine <=> Urate. Reaction R02103 (K3169_04315, K3169_15350, K3169_17145, K3169_04310, K3169_17140, xdhA, K3169_04305, paoA), as in step 1 of reaction sequence 28.

[Reaction sequence 32]
Step 1: IMP <=> Xanthosine 5'-phosphate. IMP + NAD+ + H2O <=> Xanthosine 5'-phosphate + NADH + H+ (R01130, EC 1.1.1.205). Catalysed by IMP dehydrogenase: guaB (K3169_07495).
Step 2: Xanthosine 5'-phosphate <=> GMP. ATP + Xanthosine 5'-phosphate + Ammonia <=> AMP + Diphosphate + GMP (R01230, EC 6.3.5.2). Catalysed by GMP synthase (glutamine-hydrolysing): guaA (K3169_07500). Alternatively: ATP + Xanthosine 5'-phosphate + L-Glutamine + H2O <=> AMP + Diphosphate + GMP + L-Glutamate (R01231, EC 6.3.5.2). Catalysed by GMP synthase (glutamine-hydrolysing): guaA.
Step 3: GMP <=> GDP. ATP + GMP <=> ADP + GDP (R00332, EC 2.7.4.8). Catalysed by guanylate kinase: gmk (K3169_00810).
Step 4: GDP <=> GTP. ATP + GDP <=> ADP + GTP (R00330, EC 2.7.4.6). Catalysed by nucleoside-diphosphate kinase: ndk.

[Reaction sequence 33]
Step 1: UMP <=> UDP. ATP + UMP <=> ADP + UDP (R00158, EC 2.7.4.22). Catalysed by uridylate kinase: pyrH (K3169_08000).
Step 2: UDP <=> UTP. ATP + UDP <=> ADP + UTP (R00156, EC 2.7.4.6). Catalysed by nucleoside-diphosphate kinase: ndk.
Step 3: UTP <=> CTP. ATP + UTP + Ammonia <=> ADP + Orthophosphate + CTP (R00571, EC 6.3.4.2). Catalysed by CTP synthase: K3169_08080. Alternatively: ATP + UTP + L-Glutamine + H2O <=> ADP + Orthophosphate + CTP + L-Glutamate (R00573, EC 6.3.4.2). Catalysed by CTP synthase: K3169_08080.
Step 4: CTP <=> CDP. ATP + CDP <=> ADP + CTP (R00570, EC 2.7.4.6). Catalysed by nucleoside-diphosphate kinase: ndk.

[Reaction sequence 34]
Step 1: L-Tyrosine <=> 3-(4-Hydroxyphenyl)pyruvate. L-Tyrosine + 2-Oxoglutarate <=> 3-(4-Hydroxyphenyl)pyruvate + L-Glutamate (R00734, EC 2.6.1.1, 2.6.1.57, 2.6.1.9). Catalysed by aspartate aminotransferase: K3169_08420, K3169_16840, K3169_17850; histidinol-phosphate aminotransferase: hisC; aromatic-amino-acid transaminase: K3169_00350, K3169_18935.
Step 2: 3-(4-Hydroxyphenyl)pyruvate <=> Homogentisate. 3-(4-Hydroxyphenyl)pyruvate + Oxygen <=> Homogentisate + CO2 (R02521, EC 1.13.11.27). Catalysed by 4-hydroxyphenylpyruvate dioxygenase: hppD (K3169_11320).
Step 3: Homogentisate <=> 4-Maleylacetoacetate. Homogentisate + Oxygen <=> 4-Maleylacetoacetate (R02519, EC 1.13.11.5). Catalysed by homogentisate 1,2-dioxygenase: hmgA (K3169_11330).
Step 4: 4-Maleylacetoacetate <=> 4-Fumarylacetoacetate (R03181, EC 5.2.1.2). Catalysed by maleylacetoacetate isomerase: maiA (K3169_11315).
Step 5: 4-Fumarylacetoacetate <=> Acetoacetate + Fumarate. Acetoacetate + Fumarate <=> 4-Fumarylacetoacetate + H2O (R01364, EC 3.7.1.2). Catalysed by fumarylacetoacetase: fahA (K3169_11335).

[Reaction sequence 35]
Step 1: L-Histidine <=> Urocanate. L-Histidine <=> Urocanate + Ammonia (R01168, EC 4.3.1.3). Catalysed by histidine ammonia-lyase: K3169_02980, hutH (K3169_12075).
Step 2: Urocanate <=> 4-Imidazolone-5-propanoate. 4-Imidazolone-5-propanoate <=> Urocanate + H2O (R02914, EC 4.2.1.49). Catalysed by urocanate hydratase: hutU (K3169_02370).
Step 3: 4-Imidazolone-5-propanoate <=> N-Formimino-L-glutamate. 4-Imidazolone-5-propanoate + H2O <=> N-Formimino-L-glutamate (R02288, EC 3.5.2.7). Catalysed by imidazolonepropionase: hutI (K3169_02340).
Step 4: N-Formimino-L-glutamate <=> N-Formyl-L-glutamate. N-Formimino-L-glutamate + H2O <=> N-Formyl-L-glutamate + Ammonia (R02286, EC 3.5.3.13). Catalysed by formimidoylglutamate deiminase: K3169_02405.
Step 5: N-Formyl-L-glutamate <=> L-Glutamate. N-Formyl-L-glutamate + H2O <=> Formate + L-Glutamate (R00525, EC 3.5.1.68). Catalysed by N-formylglutamate deformylase: hutG (K3169_02335).

[Reaction sequence 36]
Step 1: L-Aspartate <=> Iminoaspartate. L-Aspartate + Oxygen <=> Iminoaspartate + Hydrogen peroxide (R00481, EC 1.4.3.16). Catalysed by L-aspartate oxidase: nadB (K3169_06585).
Step 2: Iminoaspartate <=> Quinolinate. Quinolinate + 2 H2O + Orthophosphate <=> Iminoaspartate + Glycerone phosphate (R04292, EC 2.5.1.72). Catalysed by quinolinate synthase: nadA (K3169_08455).
Step 3: Quinolinate <=> Nicotinate D-ribonucleotide. Nicotinate D-ribonucleotide + Diphosphate + CO2 <=> Quinolinate + 5-Phospho-alpha-D-ribose 1-diphosphate (R03348, EC 2.4.2.19). Catalysed by nicotinate-nucleotide pyrophosphorylase (carboxylating): nadC (K3169_05205).
Step 4: Nicotinate D-ribonucleotide <=> Deamino-NAD+. ATP + Nicotinate D-ribonucleotide <=> Diphosphate + Deamino-NAD+ (R03005, EC 2.7.7.18). Catalysed by nicotinate-nucleotide adenylyltransferase: nadD (K3169_26670).
Step 5: Deamino-NAD+ <=> NAD+. ATP + Deamino-NAD+ + Ammonia <=> AMP + Diphosphate + NAD+ (R00189, EC 6.3.1.5). Catalysed by NAD+ synthase: nadE (K3169_03790).

[Reaction sequence 37]
Step 1: Pantothenate <=> D-4'-Phosphopantothenate. ATP + Pantothenate <=> ADP + D-4'-Phosphopantothenate (R03018, EC 2.7.1.33). Catalysed by type III pantothenate kinase: K3169_27295.
Step 2: D-4'-Phosphopantothenate <=> (R)-4'-Phosphopantothenoyl-L-cysteine. CTP + D-4'-Phosphopantothenate + L-Cysteine <=> CMP + Diphosphate + (R)-4'-Phosphopantothenoyl-L-cysteine (R04231, EC 6.3.2.5). Catalysed by phosphopantothenoylcysteine decarboxylase / phosphopantothenate---cysteine ligase: coaBC (K3169_00760).
Step 3: (R)-4'-Phosphopantothenoyl-L-cysteine <=> Pantetheine 4'-phosphate. (R)-4'-Phosphopantothenoyl-L-cysteine <=> Pantetheine 4'-phosphate + CO2 (R03269, EC 4.1.1.36). Catalysed by phosphopantothenoylcysteine decarboxylase / phosphopantothenate---cysteine ligase: coaBC.
Step 4: Pantetheine 4'-phosphate <=> Dephospho-CoA. ATP + Pantetheine 4'-phosphate <=> Diphosphate + Dephospho-CoA (R03035, EC 2.7.7.3). Catalysed by pantetheine-phosphate adenylyltransferase: coaD (K3169_01585).
Step 5: Dephospho-CoA <=> CoA. ATP + Dephospho-CoA <=> ADP + CoA (R00130, EC 2.7.1.24). Catalysed by dephospho-CoA kinase: coaE (K3169_05180).

[Reaction sequence 38]
Step 1: Pimeloyl-[acyl-carrier protein] <=> 8-Amino-7-oxononanoate. Pimeloyl-[acyl-carrier protein] + L-Alanine <=> 8-Amino-7-oxononanoate + Acyl-carrier protein + CO2 (R10124, EC 2.3.1.47). Catalysed by 8-amino-7-oxononanoate synthase: bioF (K3169_02655).
Step 2: New starting compound: Pimeloyl-CoA <=> 8-Amino-7-oxononanoate. Pimeloyl-CoA + L-Alanine <=> 8-Amino-7-oxononanoate + CoA + CO2 (R03210, EC 2.3.1.47). Catalysed by 8-amino-7-oxononanoate synthase: bioF.
Step 3: 8-Amino-7-oxononanoate <=> 7,8-Diaminononanoate. S-Adenosyl-L-methionine + 8-Amino-7-oxononanoate <=> S-Adenosyl-4-methylthio-2-oxobutanoate + 7,8-Diaminononanoate (R03231, EC 2.6.1.62). Catalysed by adenosylmethionine---8-amino-7-oxononanoate aminotransferase: K3169_01790.
Step 4: 7,8-Diaminononanoate <=> Dethiobiotin. ATP + 7,8-Diaminononanoate + CO2 <=> ADP + Orthophosphate + Dethiobiotin (R03182, EC 6.3.3.3). Catalysed by dethiobiotin synthetase: bioD (K3169_02670).
Step 5: Dethiobiotin <=> Biotin. Dethiobiotin + Sulfur donor + 2 S-Adenosyl-L-methionine + 2 e- + 2 H+ <=> Biotin + 2 L-Methionine + 2 5'-Deoxyadenosine (R01078, EC 2.8.1.6). Catalysed by biotin synthase: bioB (K3169_02650).

[Reaction sequence 39]
Step 1: D-Galactonate <=> 2-Dehydro-3-deoxy-D-galactonate. D-Galactonate <=> 2-Dehydro-3-deoxy-D-galactonate + H2O (R03033, EC 4.2.1.6). Catalysed by galactonate dehydratase: dgoD (K3169_18840).
Step 2: 2-Dehydro-3-deoxy-D-galactonate <=> 2-Dehydro-3-deoxy-6-phospho-D-galactonate. ATP + 2-Dehydro-3-deoxy-D-galactonate <=> ADP + 2-Dehydro-3-deoxy-6-phospho-D-galactonate (R03387, EC 2.7.1.58). Catalysed by 2-dehydro-3-deoxygalactonokinase: K3169_18850.
Step 3: 2-Dehydro-3-deoxy-6-phospho-D-galactonate <=> D-Glyceraldehyde 3-phosphate. 2-Dehydro-3-deoxy-6-phospho-D-galactonate <=> Pyruvate + D-Glyceraldehyde 3-phosphate (R01064, EC 4.1.2.21). Catalysed by 2-dehydro-3-deoxyphosphogalactonate aldolase: K3169_18845.
Step 4: D-Glyceraldehyde 3-phosphate <=> 3-Phospho-D-glyceroyl phosphate. Reaction R01061 (gap, K3169_11795), as in step 5 of reaction sequence 17.
Step 5: 3-Phospho-D-glyceroyl phosphate <=> 3-Phospho-D-glycerate. Reaction R01512 (K3169_01960), as in step 4 of reaction sequence 17.

[Reaction sequence 40]
Step 1: L-Arginine <=> N2-Succinyl-L-arginine. Succinyl-CoA + L-Arginine <=> CoA + N2-Succinyl-L-arginine (R00832, EC 2.3.1.109). Catalysed by arginine N-succinyltransferase: astA (K3169_21440), aruF (K3169_21445).
Step 2: N2-Succinyl-L-arginine <=> N2-Succinyl-L-ornithine. N2-Succinyl-L-arginine + 2 H2O <=> N2-Succinyl-L-ornithine + CO2 + 2 Ammonia (R04189, EC 3.5.3.23). Catalysed by succinylarginine dihydrolase: astB (K3169_21430).
Step 3: N2-Succinyl-L-ornithine <=> N-Succinyl-L-glutamate 5-semialdehyde. N2-Succinyl-L-ornithine + 2-Oxoglutarate <=> N-Succinyl-L-glutamate 5-semialdehyde + L-Glutamate (R04217, EC 2.6.1.81). Catalysed by succinylornithine aminotransferase: K3169_21450.
Step 4: N-Succinyl-L-glutamate 5-semialdehyde <=> N-Succinyl-L-glutamate. N-Succinyl-L-glutamate 5-semialdehyde + NAD+ + H2O <=> N-Succinyl-L-glutamate + NADH + H+ (R05049, EC 1.2.1.71). Catalysed by succinylglutamic semialdehyde dehydrogenase: astD (K3169_21435).
Step 5: N-Succinyl-L-glutamate <=> L-Glutamate. N-Succinyl-L-glutamate + H2O <=> L-Glutamate + Succinate (R00411, EC 3.5.1.96). Catalysed by succinylglutamate desuccinylase: astE (K3169_21420).

[Reaction sequence 41]
Step 1: GTP <=> (8S)-3',8-Cyclo-7,8-dihydroguanosine 5'-triphosphate. GTP + S-Adenosyl-L-methionine + Reduced acceptor <=> (8S)-3',8-Cyclo-7,8-dihydroguanosine 5'-triphosphate + 5'-Deoxyadenosine + L-Methionine + Acceptor (R09394, EC 4.1.99.22). Catalysed by GTP 3',8-cyclase: moaA (K3169_17755).
Step 2: (8S)-3',8-Cyclo-7,8-dihydroguanosine 5'-triphosphate <=> Precursor Z. (8S)-3',8-Cyclo-7,8-dihydroguanosine 5'-triphosphate + H2O <=> Precursor Z + Diphosphate (R11372, EC 4.6.1.17). Catalysed by cyclic pyranopterin monophosphate synthase: moaC (K3169_23630).

The pathway described above: Metabolic pathways - Pseudomonas phytophila
KEGG pathway ppao01100
